Cardiolipin Biosynthesis CL(20:3(11Z,14Z,17Z)/18:4(6Z,9Z,12Z,15Z)/18:4(6Z,9Z,12Z,15Z)/18:2(9Z,12Z)) (SMP0326369)

Organism: Mus musculus
Category: Metabolite Pathway / Metabolic

Description
Cardiolipin (CL) is an important component of the inner mitochondrial membrane where it constitutes about 20% of the total lipid composition. It is essential for the optimal function of numerous enzymes that are involved in mitochondrial energy metabolism (Wikipedia). Cardiolipin biosynthesis occurs mainly in the mitochondria, but there also exists an alternative synthesis route for CDP-diacylglycerol that takes place in the endoplasmic reticulum. This second route may supplement this pathway. All membrane-localized enzymes are coloured dark green in the image. First, dihydroxyacetone phosphate (or glycerone phosphate) from glycolysis is used by the cytosolic enzyme glycerol-3-phosphate dehydrogenase [NAD(+)] to synthesize sn-glycerol 3-phosphate. Second, the mitochondrial outer membrane enzyme glycerol-3-phosphate acyltransferase esterifies an acyl-group to the sn-1 position of sn-glycerol 3-phosphate to form 1-acyl-sn-glycerol 3-phosphate (lysophosphatidic acid or LPA). Third, the enzyme 1-acyl-sn-glycerol-3-phosphate acyltransferase converts LPA into phosphatidic acid (PA or 1,2-diacyl-sn-glycerol 3-phosphate) by esterifying an acyl-group to the sn-2 position of the glycerol backbone. PA is then transferred to the inner mitochondrial membrane to continue cardiolipin synthesis. Fourth, magnesium-dependent phosphatidate cytidylyltransferase catalyzes the conversion of PA into CDP-diacylglycerol. Fifth, CDP-diacylglycerol--glycerol-3-phosphate 3-phosphatidyltransferase synthesizes phosphatidylglycerophosphate (PGP). Sixth, phosphatidylglycerophosphatase and protein-tyrosine phosphatase dephosphorylates PGP to form phosphatidylglycerol (PG). Last, cardiolipin synthase catalyzes the synthesis of cardiolipin by transferring a phosphatidyl group from a second CDP-diacylglycerol to PG. It requires a divalent metal cation cofactor.

Proteins
Glycerol-3-phosphate dehydrogenase [NAD(+)], cytoplasmic (Gpd1, P13707); Glycerol-3-phosphate dehydrogenase [NAD(+)], cytoplasmic (Gpd1, Q5DTS5); 1-Acyl-sn-glycerol-3-phosphate acyltransferase epsilon (Agpat5, Q9D1E8); 1-acyl-sn-glycerol-3-phosphate acyltransferase epsilon (Agpat5, Q8CGN6); Phosphatidate cytidylyltransferase 2 (Cds2, Q99L43); Phosphatidate cytidylyltransferase 2 (Cds2, Q6NSU1); CDP-diacylglycerol--glycerol-3-phosphate 3-phosphatidyltransferase, mitochondrial (Pgs1, Q8BHF7); CDP-diacylglycerol--glycerol-3-phosphate 3-phosphatidyltransferase, mitochondrial (Pgs1, Q8R4R7); Phosphatidylglycerophosphatase and protein-tyrosine phosphatase 1 (Ptpmt1, Q66GT5); Phosphatidylglycerophosphatase and protein-tyrosine phosphatase 1 (Ptpmt1, Q9D622); Glycerol-3-phosphate acyltransferase; Cardiolipin synthase

Genes in the diagram
Gpam, Crls1

Metabolites
Coenzyme A; Cytidine monophosphate; Cytidine triphosphate; Dihydroxyacetone phosphate; Eicosatrienoyl-CoA; Glycerol 3-phosphate; Hydrogen Ion; NAD; NADH; PG(16:0/16:0); Phosphate; Pyrophosphate; Stearidonoyl-CoA; Water

Reactions among these elements
1. Dihydroxyacetone phosphate + NADH => Glycerol 3-phosphate + NAD; enzyme: Glycerol-3-phosphate dehydrogenase [NAD(+)], cytoplasmic (Gpd1)

References
PMID 3027100, PMID 3755721, PMID 3015943, PMID 1721057, PMID 16682971, PMID 16141072